Thiamine metabolism in Enterococcus saccharolyticus DSM8903
Subsystem of AGORA2 Enterococcus saccharolyticus DSM8903, a genome-scale metabolic model of Enterococcus saccharolyticus DSM8903, version 2.01. It holds 6 reactions and 10 genes.

reaction | equation | compartment | EC | gene rule | PMID
AHMMPS: 4-amino-5-hydroxymethyl-2-methylpyrimidine synthetase | 5-amino-1-(5-phospho-D-ribosyl)imidazole + Water -> 4-Amino-5-hydroxymethyl-2-methylpyrimidine + glycolaldehyde + 0.5 O2 + hydrogenphosphate | cytosol | - | g.1031.peg.2688 | -
HMPK1: hydroxymethylpyrimidine kinase (ATP) | 4-Amino-5-hydroxymethyl-2-methylpyrimidine + ATP -> 4-Amino-2-methyl-5-phosphomethylpyrimidine + ADP + proton | cytosol | 2.7.1.49 | g.1031.peg.2492 | -
PMPK: phosphomethylpyrimidine kinase | 4-Amino-2-methyl-5-phosphomethylpyrimidine + ATP -> 2-Methyl-4-amino-5-hydroxymethylpyrimidine diphosphate + ADP | cytosol | 2.7.4.7 | g.1031.peg.2492 | -
TMPPP: thiamine-phosphate diphosphorylase | 2-Methyl-4-amino-5-hydroxymethylpyrimidine diphosphate + 4-Methyl-5-(2-phosphoethyl)-thiazole + proton -> Diphosphate + Thiamin monophosphate | cytosol | 2.5.1.3 | g.1031.peg.2361 | -
THZPSN: thiazole phosphate synthesis | ATP + L-cysteine + 1-deoxy-D-xylulose 5-phosphate + L-tyrosine -> 4-Hydroxy-benzyl alcohol + 4-Methyl-5-(2-phosphoethyl)-thiazole + L-alanine + AMP + Carbon dioxide + Water + proton + Diphosphate | cytosol | - | (g.1031.peg.2874 or g.1031.peg.833) and g.1031.peg.2221 and unknown genes and g.1031.peg.1887 and (g.1031.peg.640 or g.1031.peg.2918) | -
TMDPK: Thiamin Pyrophosphokinase (Ec 2.7.6.2) | ATP + Thiamin -> AMP + proton + Thiamine diphosphate | cytosol | 2.7.6.2 | g.1031.peg.1586 | -